Nucleotide interconversion in Streptococcus pneumoniae ATCC 700669
Subsystem of AGORA2 Streptococcus pneumoniae ATCC 700669, a genome-scale metabolic model of Streptococcus pneumoniae ATCC 700669, version 2.01. It holds 54 reactions and 25 genes.

1. Adenylate Kinase (ADK1), EC 2.7.4.3
   AMP + ATP <-> 2 ADP  (cytosol)
   Genes: 561276.4.244_17.peg

2. adenylate kinase (Inorganic triphosphate) (ADK2), EC 2.7.4.3
   AMP + triphosphate(5-) <-> ADP + Diphosphate  (cytosol)
   Genes: SPN23F_RS01155

3. Adentylate Kinase (GTP) (ADK3), EC 2.7.4.10, 2.7.4.4
   AMP + GTP <-> ADP + GDP  (cytosol)
   Genes: 561276.4.244_17.peg

4. Adenylate Cyclase (ADNCYC), EC 4.6.1.1
   ATP -> 3,5-cyclic AMP(1-) + Diphosphate  (cytosol)
   Genes: SPN23F_RS05180 or SPN23F_RS05180

5. ADPribose Diphosphatase (ADPRDP), EC 3.6.1.13
   ADPribose + H2O -> AMP + 2 H+ + alpha-D-Ribose 5-phosphate  (cytosol)
   Genes: SPN23F_RS04655

6. 3, 5-Bisphosphate Nucleotidase (BPNT), EC 3.1.3.7, 3.1.3.97
   H2O + adenosine 3,5-bismonophosphate(4-) -> AMP + phosphate  (cytosol)

7. ATPcytidine 5-Phosphotransferase (CYTDK1), EC 2.7.1.213, 2.7.1.48
   ATP + Cytidine -> ADP + CMP + H+  (cytosol)
   Genes: SPN23F_RS05620

8. cytidine kinase (GTP) (CYTDK2), EC 2.7.1.213, 2.7.1.48
   Cytidine + GTP -> CMP + GDP + H+  (cytosol)
   Genes: SPN23F_RS05620

9. Cytidylate Kinase (CMP) (CYTK1), EC 2.7.4.14, 2.7.4.25
   ATP + CMP <-> ADP + CDP  (cytosol)
   Genes: SPN23F_RS08150

10. adenylate kinase (CTP) (ADK5)
   AMP + CTP <-> ADP + CDP  (cytosol)
   Genes: 561276.4.244_17.peg

11. Nucleoside-Diphosphate Kinase (ATP:CDP) (NDPK3), EC 2.7.4.6
   ATP + CDP <-> ADP + CTP  (cytosol)
   Genes: SPN23F_RS10095

12. ribonucleoside-triphosphate reductase (CTP) (RNTR3), EC 1.17.4.2
   CTP + Reduced thioredoxin -> dCTP + H2O + Oxidized thioredoxin  (cytosol)
   Genes: SPN23F_RS01020

13. adenylate kinase (dCTP) (ADK8)
   AMP + dCTP <-> ADP + dCDP  (cytosol)
   Genes: 561276.4.244_17.peg

14. Cytidylate Kinase (dCMP) (CYTK2), EC 2.7.4.13, 2.7.4.14, 2.7.4.25
   ATP + dCMP <-> ADP + dCDP  (cytosol)
   Genes: SPN23F_RS08150

15. Nucleoside-Diphosphate Kinase (ATP:dCDP) (NDPK7), EC 2.7.4.6
   ATP + dCDP <-> ADP + dCTP  (cytosol)
   Genes: SPN23F_RS10095

16. Ribonucleoside-Diphosphate Reductase (CDP) (RNDR3), EC 1.17.4.1
   CDP + Reduced thioredoxin -> dCDP + H2O + Oxidized thioredoxin  (cytosol)
   Genes: SPN23F_RS05495 and SPN23F_RS05490 and SPN23F_RS00885

17. Deoxyguanylate Kinase (dGMP:ATP) (DGK1), EC 2.7.4.12, 2.7.4.13, 2.7.4.8
   ATP + dGMP <-> ADP + dGDP  (cytosol)
   Genes: SPN23F_RS08780

18. adenylate kinase (dGTP) (ADK9)
   AMP + dGTP <-> ADP + dGDP  (cytosol)
   Genes: 561276.4.244_17.peg

19. Nucleoside-Diphosphate Kinase (ATP:dGDP) (NDPK5), EC 2.7.4.6
   ATP + dGDP <-> ADP + dGTP  (cytosol)
   Genes: SPN23F_RS10095

20. Deoxyuridine Kinase (ATP:Deoxyuridine) (DURIK1), EC 2.7.1.145, 2.7.1.21
   ATP + Deoxyuridine -> ADP + dUMP + H+  (cytosol)
   Genes: SPN23F_RS04800

21. Thymidylate Synthase (TMDS), EC 2.1.1.45
   dUMP + 5,10-Methylenetetrahydrofolate -> 7,8-Dihydrofolate + dTMP  (cytosol)
   Genes: 561276.4.655_20.peg

22. DTMP Kinase (DTMPK), EC 2.7.4.12, 2.7.4.13, 2.7.4.9
   ATP + dTMP -> ADP + dTDP  (cytosol)
   Genes: SPN23F_RS04370

23. adenylate kinase (dTTP) (ADK10)
   AMP + dTTP <-> ADP + dTDP  (cytosol)
   Genes: 561276.4.244_17.peg

24. Nucleoside-Diphosphate Kinase (ATP:dTDP) (NDPK4), EC 2.7.4.6
   ATP + dTDP <-> ADP + dTTP  (cytosol)
   Genes: SPN23F_RS10095

25. Deoxyuridine Phosphorylase (DURIPP), EC 2.4.2.1, 2.4.2.2, 2.4.2.3, 2.4.2.4
   Deoxyuridine + phosphate <-> 2-Deoxy-D-ribose 1-phosphate + uracil  (cytosol)
   Genes: (SPN23F_RS03825 or SPN23F_RS03850) or SPN23F_RS03880

26. Nucleoside-Diphosphate Kinase (ATP:GDP) (NDPK1), EC 2.7.4.6
   ATP + GDP <-> ADP + GTP  (cytosol)
   Genes: SPN23F_RS10095

27. Nucleoside-Diphosphate Kinase (ATP:UDP) (NDPK2), EC 2.7.4.6
   ATP + UDP <-> ADP + UTP  (cytosol)
   Genes: 561276.4.2084_16.peg

28. CTP Synthase (NH3) (CTPS1), EC 6.3.4.2
   ATP + Ammonium + UTP -> ADP + CTP + 2 H+ + phosphate  (cytosol)
   Genes: SPN23F_RS02305

29. UTPcytidine 5-phosphotransferase (CYTDK4), EC 2.7.1.48
   Cytidine + UTP -> CMP + H+ + UDP  (cytosol)
   Genes: SPN23F_RS05620

30. ribonucleoside-triphosphate reductase (UTP) (RNTR4), EC 1.17.4.2
   Reduced thioredoxin + UTP -> dUTP + H2O + Oxidized thioredoxin  (cytosol)
   Genes: SPN23F_RS01020

31. adenylate kinase (dUTP) (ADK11)
   AMP + dUTP <-> ADP + dUDP  (cytosol)
   Genes: 561276.4.244_17.peg

32. Nucleoside-Diphosphate Kinase (ATP:dUDP) (NDPK6), EC 2.7.4.6
   ATP + dUDP <-> ADP + dUTP  (cytosol)
   Genes: SPN23F_RS10095

33. Uridine triphosphate:AMP phosphotransferase (UTPATPT), EC 2.7.4.10
   AMP + UTP <-> ADP + UDP  (cytosol)
   Genes: 561276.4.244_17.peg

34. guanosine-3,5-bis(diphosphate) 3-diphosphatase (PPGPPDP), EC 3.1.7.2
   H2O + Guanosine 3,5-bis(diphosphate) -> GDP + Diphosphate  (cytosol)
   Genes: SPN23F_RS06350

35. Purine-Nucleoside Phosphorylase (Adenosine) (PUNP1), EC 2.4.2.1
   Adenosine + phosphate <-> Adenine + alpha-D-Ribose 1-phosphate  (cytosol)
   Genes: SPN23F_RS03850 or SPN23F_RS03825

36. Purine-Nucleoside Phosphorylase (Xanthosine) (PUNP7), EC 2.4.2.-, 2.4.2.1
   phosphate + xanthosine <-> alpha-D-Ribose 1-phosphate + Xanthine  (cytosol)
   Genes: SPN23F_RS03850 or SPN23F_RS03825

37. Ribonucleoside-Diphosphate Reductase (ADP) (RNDR1), EC 1.17.4.1
   ADP + Reduced thioredoxin -> dADP + H2O + Oxidized thioredoxin  (cytosol)
   Genes: SPN23F_RS05490 and SPN23F_RS05495 and SPN23F_RS00885

38. adenylate kinase (dATP) (ADK7)
   AMP + dATP <-> ADP + dADP  (cytosol)
   Genes: 561276.4.244_17.peg

39. guanylate kinase (GMPdATP) (GK2), EC 2.7.4.8
   dATP + GMP <-> dADP + GDP  (cytosol)
   Genes: SPN23F_RS08780

40. Nucleoside-Diphosphate Kinase (ATP:dADP) (NDPK8), EC 2.7.4.6
   ATP + dADP <-> ADP + dATP  (cytosol)
   Genes: SPN23F_RS10095

41. ATP:AMP Phosphotransferase Ec:2.7.4.11 (r0345)
   ATP + dAMP(2-) <-> ADP + dADP  (cytosol)
   Genes: SPN23F_RS01155

42. Ribonucleoside-Diphosphate Reductase (GDP) (RNDR2), EC 1.17.4.1
   GDP + Reduced thioredoxin -> dGDP + H2O + Oxidized thioredoxin  (cytosol)
   Genes: SPN23F_RS05495 and SPN23F_RS05490 and SPN23F_RS00885

43. Ribonucleoside-Diphosphate Reductase (UDP) (RNDR4), EC 1.17.4.1
   Reduced thioredoxin + UDP -> dUDP + H2O + Oxidized thioredoxin  (cytosol)
   Genes: SPN23F_RS00885 and SPN23F_RS05490 and SPN23F_RS05495

44. ribonucleoside-triphosphate reductase (ATP) (RNTR1), EC 1.17.4.2
   ATP + Reduced thioredoxin -> dATP + H2O + Oxidized thioredoxin  (cytosol)
   Genes: SPN23F_RS01020

45. ribonucleoside-triphosphate reductase (GTP) (RNTR2), EC 1.17.4.2
   GTP + Reduced thioredoxin -> dGTP + H2O + Oxidized thioredoxin  (cytosol)
   Genes: SPN23F_RS01020

46. Thymidine Kinase (ATP:Thymidine) (TMDK1), EC 2.7.1.145, 2.7.1.21
   ATP + Thymidine -> ADP + dTMP + H+  (cytosol)
   Genes: SPN23F_RS04800

47. UMP Kinase (UMPK), EC 2.7.4.14, 2.7.4.22, 2.7.4.4
   ATP + UMP <-> ADP + UDP  (cytosol)

48. Adenylosuccinate Synthase (ADSS), EC 6.3.4.4
   L-aspartate + GTP + IMP -> N6-(1,2-Dicarboxyethyl)-AMP + GDP + 2 H+ + phosphate  (cytosol)
   Genes: 561276.4.24.peg

49. ITPcytidine 5-phosphotransferase (CYTDK3), EC 2.7.4.14
   Cytidine + ITP(3-) -> CMP + H+ + IDP(3-)  (cytosol)
   Genes: SPN23F_RS08150

50. Nucleoside-Diphosphate Kinase (ATP:IDP) (NDPK9), EC 2.7.4.6
   ATP + IDP(3-) <-> ADP + ITP(3-)  (cytosol)
   Genes: SPN23F_RS10095

51. Guanylate Kinase (GMP:ATP) (GK1), EC 2.7.4.8
   ATP + GMP <-> ADP + GDP  (cytosol)
   Genes: SPN23F_RS08780

52. GMP Reductase (GMPR), EC 1.7.1.7
   GMP + 2 H+ + NADPH -> IMP + NADP+ + Ammonium  (cytosol)
   Genes: 561276.4.1214.peg

53. IMP Dehydrogenase (IMPD), EC 1.1.1.205
   H2O + IMP + NAD+ -> H+ + NADH + Xanthosine 5-phosphate  (cytosol)
   Genes: 561276.4.1493_19.peg

54. GMP Synthase (GMPS2), EC 6.3.5.2
   ATP + L-glutamine + H2O + Xanthosine 5-phosphate -> AMP + L-glutamate + GMP + 2 H+ + Diphosphate  (cytosol)
   Genes: 561276.4.2369_17.peg

Genes: 561276.4.244_17.peg, SPN23F_RS01155, SPN23F_RS05180, SPN23F_RS04655, 561276.4.24.peg, SPN23F_RS02305, SPN23F_RS05620, SPN23F_RS08150, SPN23F_RS08780, SPN23F_RS04370, SPN23F_RS04800, SPN23F_RS03825, SPN23F_RS03850, SPN23F_RS03880, 561276.4.1214.peg, 561276.4.2369_17.peg, 561276.4.1493_19.peg, SPN23F_RS10095, 561276.4.2084_16.peg, SPN23F_RS06350, SPN23F_RS05490, SPN23F_RS05495, SPN23F_RS00885, SPN23F_RS01020, 561276.4.655_20.peg